# Cardiolipin Biosynthesis CL(i-12:0/a-13:0/i-14:0/i-13:0)[rac] (SMP0408345)

Organism: Mus musculus
Category: Metabolite Pathway / Metabolic

## Summary
Cardiolipin (CL) is an important component of the inner mitochondrial membrane where it constitutes about 20% of the total lipid composition. It is essential for the optimal function of numerous enzymes that are involved in mitochondrial energy metabolism (Wikipedia). Cardiolipin biosynthesis occurs mainly in the mitochondria, but there also exists an alternative synthesis route for CDP-diacylglycerol that takes place in the endoplasmic reticulum. This second route may supplement this pathway. All membrane-localized enzymes are coloured dark green in the image. First, dihydroxyacetone phosphate (or glycerone phosphate) from glycolysis is used by the cytosolic enzyme glycerol-3-phosphate dehydrogenase [NAD(+)] to synthesize sn-glycerol 3-phosphate. Second, the mitochondrial outer membrane enzyme glycerol-3-phosphate acyltransferase esterifies an acyl-group to the sn-1 position of sn-glycerol 3-phosphate to form 1-acyl-sn-glycerol 3-phosphate (lysophosphatidic acid or LPA). Third, the enzyme 1-acyl-sn-glycerol-3-phosphate acyltransferase converts LPA into phosphatidic acid (PA or 1,2-diacyl-sn-glycerol 3-phosphate) by esterifying an acyl-group to the sn-2 position of the glycerol backbone. PA is then transferred to the inner mitochondrial membrane to continue cardiolipin synthesis. Fourth, magnesium-dependent phosphatidate cytidylyltransferase catalyzes the conversion of PA into CDP-diacylglycerol. Fifth, CDP-diacylglycerol--glycerol-3-phosphate 3-phosphatidyltransferase synthesizes phosphatidylglycerophosphate (PGP). Sixth, phosphatidylglycerophosphatase and protein-tyrosine phosphatase dephosphorylates PGP to form phosphatidylglycerol (PG). Last, cardiolipin synthase catalyzes the synthesis of cardiolipin by transferring a phosphatidyl group from a second CDP-diacylglycerol to PG. It requires a divalent metal cation cofactor.

## Proteins
Glycerol-3-phosphate dehydrogenase [NAD(+)], cytoplasmic (Gpd1, P13707); Glycerol-3-phosphate dehydrogenase [NAD(+)], cytoplasmic (Gpd1, Q5DTS5); 1-Acyl-sn-glycerol-3-phosphate acyltransferase epsilon (Agpat5, Q9D1E8); 1-acyl-sn-glycerol-3-phosphate acyltransferase epsilon (Agpat5, Q8CGN6); Phosphatidate cytidylyltransferase 2 (Cds2, Q99L43); Phosphatidate cytidylyltransferase 2 (Cds2, Q6NSU1); CDP-diacylglycerol--glycerol-3-phosphate 3-phosphatidyltransferase, mitochondrial (Pgs1, Q8BHF7); CDP-diacylglycerol--glycerol-3-phosphate 3-phosphatidyltransferase, mitochondrial (Pgs1, Q8R4R7); Phosphatidylglycerophosphatase and protein-tyrosine phosphatase 1 (Ptpmt1, Q66GT5); Phosphatidylglycerophosphatase and protein-tyrosine phosphatase 1 (Ptpmt1, Q9D622); Glycerol-3-phosphate acyltransferase; Cardiolipin synthase

## Genes in the diagram
Gpam, Crls1

## Metabolites
Anteisotridecanoyl-CoA; CDP-DG(i-12:0/a-13:0); CDP-DG(i-14:0/i-13:0); Coenzyme A; Cytidine monophosphate; Cytidine triphosphate; Dihydroxyacetone phosphate; Glycerol 3-phosphate; Hydrogen Ion; Isododecanoyl-CoA; LysoPA(i-12:0/0:0); NAD; NADH; PA(i-12:0/a-13:0); PG(16:0/16:0); PGP(i-12:0/a-13:0); Phosphate; Pyrophosphate; Water

## Reactions among these elements
1. Dihydroxyacetone phosphate + NADH => Glycerol 3-phosphate + NAD; catalysed by Glycerol-3-phosphate dehydrogenase [NAD(+)], cytoplasmic (Gpd1)
2. Isododecanoyl-CoA + Glycerol 3-phosphate => Coenzyme A + LysoPA(i-12:0/0:0); catalysed by Glycerol-3-phosphate acyltransferase
3. LysoPA(i-12:0/0:0) + Anteisotridecanoyl-CoA => PA(i-12:0/a-13:0) + Coenzyme A; catalysed by 1-Acyl-sn-glycerol-3-phosphate acyltransferase epsilon
4. Cytidine triphosphate + PA(i-12:0/a-13:0) => Pyrophosphate + CDP-DG(i-12:0/a-13:0); catalysed by Phosphatidate cytidylyltransferase 2
5. CDP-DG(i-12:0/a-13:0) + Glycerol 3-phosphate => PGP(i-12:0/a-13:0) + Cytidine monophosphate; catalysed by CDP-diacylglycerol--glycerol-3-phosphate 3-phosphatidyltransferase, mitochondrial

## References
PMID 3027100, PMID 3755721, PMID 3015943, PMID 1721057, PMID 16682971, PMID 16141072